Citric Acid Cycle in Chitinophaga pinensis DSM 2588
Subsystem of KBase model GCF_000024005.1, a genome-scale metabolic model of Chitinophaga pinensis DSM 2588. It holds 3 reactions and 3 genes.
The model file names no subsystems; reactions are grouped by the subsystem or pathway that their identifiers have in BiGG, VMH, KEGG or MetaCyc, so a group may be only a fragment of its pathway.

- Fumarate + 2-Demethylmenaquinol 8 <-> Succinate + 2-Demethylmenaquinone 8 in the cytosol. fumarate reductase (EC 1.3.99.1), encoded by CPIN_RS32320 or (CPIN_RS32320 and CPIN_RS32315).
- Fumarate + Menaquinol 8 <-> Succinate + Menaquinone 8 in the cytosol. fumarate reductase (EC 1.3.99.1), encoded by CPIN_RS32320 or (CPIN_RS32320 and CPIN_RS32315).
- L-Malate + Menaquinone 8 -> Oxaloacetate + Menaquinol 8 in the cytosol. Malate dehydrogenase (menaquinone 8 as acceptor) (EC 1.1.99.16), encoded by CPIN_RS11895.